Path2Models BMID000000140664: Folate biosynthesis
Organism: Thermoproteus tenax (strain ATCC 35583 / NBRC 100435 / JCM 9277 / Kra 1)
12 reactions and 14 genes.
The model assigns no subsystems; reactions are grouped by the KEGG pathway of their KEGG reaction, so a group may be only a fragment of its pathway. Arrows are two-way because the pipeline did not curate directions.

- H(+) + H2O + GTP ⇌ Formamidopyrimidine nucleoside triphosphate in the intracellular. GTP 8,9-hydrolase (EC 3.5.4.16), encoded by folE [TTX_1463].
- H2O + Formamidopyrimidine nucleoside triphosphate ⇌ 2 H(+) + formate + triaminopyrimidine triphosphate in the intracellular. formamidopyrimidine nucleoside triphosphate amidohydrolase (EC 3.5.4.16), encoded by folE [TTX_1463].
- H(+) + triaminopyrimidine triphosphate ⇌ 2,5-Diamino-6-(5'-triphosphoryl-3',4'-trihydroxy-2'-oxopentyl)- amino-4-oxopyrimidine in the intracellular. 2,5-Diaminopyrimidine nucleoside triphosphate mutase (EC 3.5.4.16), encoded by folE [TTX_1463].
- H(+) + H2O + 7,8-dihydroneopterin 3'-triphosphate(4-) ⇌ 2,5-Diamino-6-(5'-triphosphoryl-3',4'-trihydroxy-2'-oxopentyl)- amino-4-oxopyrimidine in the intracellular. 2-Amino-4-hydroxy-6-(erythro-1,2,3-trihydroxypropyl) dihydropteridine triphosphate hydrolase (EC 3.5.4.16), encoded by folE [TTX_1463].
- H2O + GTP ⇌ diphosphate(3-) + cyclic pyranopterin monophosphate hydrate in the intracellular. GTP 8,9-lyase (cyclic pyranopterin monophosphate-forming) (EC 4.1.99.18), encoded by TTX_RS09215 [TTX_1909] or TTX_RS09220 [TTX_1910] or moaA [TTX_1912].
- cyclic pyranopterin monophosphate hydrate + 2 a sulfur acceptor ⇌ Molybdopterin in the intracellular. R09395, encoded by TTX_RS03535 [TTX_0733] or TTX_RS08535 [TTX_1767] or TTX_RS08545 [TTX_1769].
- 2-Amino-4-hydroxy-6-hydroxymethyl-7,8-dihydropteridine diphosphate + 4-aminobenzoate ⇌ diphosphate(3-) + 7,8-dihydropteroate in the intracellular. 2-amino-4-hydroxy-6-hydroxymethyl-7,8-dihydropteridine-diphosphate:4-aminobenzoate 2-amino-4-hydroxydihydropteridine-6-methenyltransferase (EC 2.5.1.15), encoded by TTX_RS03150 [TTX_0651] or MetaCyc_GJSY_642_MONOMER.
- H2O + 7,8-dihydropteroate ⇌ 4-aminobenzoate + 2-amino-6-(hydroxymethyl)-7,8-dihydropteridin-4-ol in the intracellular. 2-amino-4-hydroxy-6-hydroxymethyl-7,8-dihydropteridine:4-aminobenzoate 2-amino-4-hydroxydihydropteridine-6-methenyltransferase (EC 2.5.1.15), encoded by TTX_RS03150 [TTX_0651].
- H(+) + pyruvate + 4-aminobenzoate ⇌ 4-amino-4-deoxychorismate(1-) in the intracellular. 4-amino-4-deoxychorismate pyruvate-lyase (EC 4.1.3.38), no gene assigned.
- chorismate(2-) + L-glutamine zwitterion ⇌ 4-amino-4-deoxychorismate(1-) + L-glutamate in the intracellular. chorismate:L-glutamine aminotransferase (EC 2.6.1.85), encoded by MetaCyc_GJSY_293_MONOMER or MetaCyc_GJSY_617_MONOMER or MetaCyc_GJSY_1132_MONOMER.
- H(+) + H2O + 7-cyano-7-deazaguanine + ADP + phosphate ⇌ NH4(+) + ATP + 7-carboxy-7-deazaguanine in the intracellular. 7-carboxy-7-carbaguanine:ammonia ligase (ADP-forming) (EC 6.3.4.20), encoded by TTX_RS02475 [TTX_0505].
- H(+) + triphosphate(4-) + 6-pyruvoyl-5,6,7,8-tetrahydropterin ⇌ H(+) + 7,8-dihydroneopterin 3'-triphosphate(4-) in the intracellular. 2-amino-4-hydroxy-6-(erythro-1,2,3-trihydroxypropyl) dihydropteridine triphosphate lyase (EC 4.2.3.12), encoded by MetaCyc_GJSY_1751_MONOMER.